One subsystem of Model Exported from COBRA Toolbox (emilpaulitz/PCM), a genome-scale metabolic model of Arabidopsis thaliana: 3 reactions and 4 genes.

reaction | equation | compartment | EC | gene rule | PMID
Chorismate pyruvatemutase | Chorismate <-> Prephenate | chloroplast | 5.4.99.5 | LOC100279511 or LOC103636619 | -
L-arogenate:2-oxoglutarate aminotransferase | Oxaloacetate + Arogenate <-> Aspartate + Prephenate | chloroplast | 2.6.1.57, 2.6.1.78 | AAT [At2g22250] | -
AGN dehydratase | H+, proton + Arogenate -> H2O, water + CO2, carbon dioxide + Phenylalanine | chloroplast | 4.2.1.91 | LOC100281744 | -

Subsystem: MetaCyc:L-phenylalanine biosynthesis II